# Trehalose Degradation I (Low Osmolarity) (SMP0355493, PW361292)

Organism: Escherichia coli O157:H7 str. TW14359
Category: Metabolite Pathway / Metabolic
Propagated by homology from SMP0002109

## Description
In E.coli, trehalose can be only synthesized with high osmolarity, and if the osmolarity is low, then the source of trehalose can be only obtained from external via transportation with trehalose PTS permease. However, sugar can be degraded with both low or high osmolarity in E.coli. Glucokinase can phosphorylate free gluocose into glucose-6-phosphate and both glucose-6-phosphate moieties enter glycolysis.

## References
PMID 8083158, PMID 7610040, PMID 9278503, PMID 9023215, PMID 9205837, PMID 2457575, PMID 2411636, PMID 2960675, PMID 7608078, PMID 8764513